One subsystem of BH (cumbof/muODE), a genome-scale metabolic model of an organism or community that the file does not name: 35 reactions and 5 genes.

- H2O + NAD => 2 H+ + AMP + Nicotinamide ribonucleotide in the cytosol. NAD+ phosphohydrolase (EC 3.6.1.23, 3.6.1.9), encoded by CP136423_1_1066.
- ATP + 2'-Deoxy-5-hydroxymethylcytidine-5'-diphosphate <=> ADP + 2'-Deoxy-5-hydroxymethylcytidine-5'-triphosphate in the cytosol. ATP:2'-deoxy-5-hydroxymethylcytidine-5'-diphosphate phosphotransferase (EC 2.7.4.6), encoded by CP136423_1_2560.
- ATP + UDP <=> ADP + UTP in the cytosol. ATP:UDP phosphotransferase (EC 2.7.4.6), encoded by CP136423_1_2560.
- H2O + UTP => PPi + 2 H+ + UMP in the cytosol. Uridine triphosphate pyrophosphohydrolase (EC 3.6.1.23, 3.6.1.9), encoded by CP136423_1_1066.
- H+ + Formate + UTP => H2O + CO2 + dUTP in the cytosol. Anaerobic Uridine desoxribonucleotide-triphosphate reductase (EC 1.1.98.6), encoded by CP136423_1_422.
- H2O + dUTP => PPi + 2 H+ + dUMP in the cytosol. dUTP nucleotidohydrolase (EC 3.6.1.23, 3.6.1.9), encoded by CP136423_1_1066.
- 5-10-Methylenetetrahydrofolate + dUMP => Dihydrofolate + dTMP in the cytosol. 5,10-Methylenetetrahydrofolate:dUMP C-methyltransferase (EC 2.1.1.45), encoded by CP136423_1_1255.
- 5-10-Methylenetetrahydrofolate + dUMP + FMNH2 <=> H+ + FMN + Tetrahydrofolate + dTMP in the cytosol. TMDSf (EC 2.1.1.45), encoded by CP136423_1_1255.
- ATP + dUDP <=> ADP + dUTP in the cytosol. ATP:dUDP phosphotransferase (EC 2.7.4.6), encoded by CP136423_1_2560.
- H2O + FAD => 2 H+ + AMP + FMN in the cytosol. FAD nucleotidohydrolase (EC 3.6.1.23, 3.6.1.9), encoded by CP136423_1_1066.
- H2O + UDP-glucose => 2 H+ + UMP + Glucose-1-phosphate in the cytosol. UDP-glucose glucophosphohydrolase (EC 3.6.1.23, 3.6.1.9), encoded by CP136423_1_1066.
- ATP + GDP <=> ADP + GTP in the cytosol. ATP:GDP phosphotransferase (EC 2.7.4.6), encoded by CP136423_1_2560.
- ATP + NDP <=> ADP + NTP in the cytosol. ATP:nucleoside-diphosphate phosphotransferase (EC 2.7.4.6), encoded by CP136423_1_2560.
- H2O + GTP => PPi + 2 H+ + GMP in the cytosol. GTP diphosphohydrolase (diphosphate-forming) (EC 3.6.1.23, 3.6.1.9), encoded by CP136423_1_1066.
- H2O + 3-phosphoadenylylsulfate => 2 H+ + Adenosine 3-5-bisphosphate + Sulfate in the cytosol. 3'-phosphoadenylyl-sulfate sulfohydrolase (EC 3.6.1.23, 3.6.1.9), encoded by CP136423_1_1066.
- ATP + CDP <=> ADP + CTP in the cytosol. ATP:CDP phosphotransferase (EC 2.7.4.6), encoded by CP136423_1_2560.
- H+ + Formate + CTP => H2O + CO2 + dCTP in the cytosol. Anaerobic Cytosine desoxribonucleotide-triphosphate reductase (EC 1.1.98.6), encoded by CP136423_1_422.
- ATP + dCDP <=> ADP + dCTP in the cytosol. ATP:dCDP phosphotransferase (EC 2.7.4.6), encoded by CP136423_1_2560.
- ATP + IDP <=> ADP + ITP in the cytosol. ATP:IDP phosphotransferase (EC 2.7.4.6), encoded by CP136423_1_2560.
- H2O + ITP => PPi + 2 H+ + IMP in the cytosol. Inosine 5'-triphosphate pyrophosphohydrolase (EC 3.6.1.23, 3.6.1.9), encoded by CP136423_1_1066.
- ATP + dADP <=> ADP + dATP in the cytosol. ATP:dADP phosphotransferase (EC 2.7.4.6), encoded by CP136423_1_2560.
- ATP + dTDP <=> ADP + TTP in the cytosol. ATP:dTDP phosphotransferase (EC 2.7.4.6), encoded by CP136423_1_2560.
- H2O + XTP => PPi + 2 H+ + XMP in the cytosol. XTP pyrophosphohydrolase (EC 3.6.1.23, 3.6.1.9), encoded by CP136423_1_1066.
- H2O + Deamido-NAD => 2 H+ + AMP + Nicotinate ribonucleotide in the cytosol. Deamino-NAD+ nucleotidohydrolase (EC 3.6.1.23, 3.6.1.9), encoded by CP136423_1_1066.
- H2O + Dephospho-CoA => 2 H+ + AMP + Phosphopantetheine in the cytosol. Dephospho-CoA nucleotidohydrolase (EC 3.6.1.23, 3.6.1.9), encoded by CP136423_1_1066.
- ATP + dIDP <=> ADP + dITP in the cytosol. ATP:dIDP phosphotransferase (EC 2.7.4.6), encoded by CP136423_1_2560.
- H2O + dITP => PPi + 2 H+ + dIMP in the cytosol. 2'-Deoxyinosine-5'-triphosphate pyrophosphohydrolase (EC 3.6.1.23, 3.6.1.9), encoded by CP136423_1_1066.
- H2O + Dinucleotide => 2 Mononucleotide in the cytosol. Dinucleotide nucleotidohydrolase (EC 3.6.1.23, 3.6.1.9), encoded by CP136423_1_1066.
- ATP + Deoxynucleoside phosphate <=> ADP + Deoxynucleoside diphosphate in the cytosol. ATP:deoxynucleoside-phosphate phosphotransferase (EC 2.7.4.25, 2.7.4.14, 2.7.4.13), encoded by CP136423_1_1701.
- H2O + 6-Thioinosine-5'-triphosphate => PPi + H+ + 6-Thioinosine 5'-monophosphate in the cytosol. inosine triphosphate pyrophosphatase (EC 3.6.1.23, 3.6.1.9), encoded by CP136423_1_1066.
- H+ + ATP + Formate => H2O + CO2 + dATP in the cytosol. Anaerobic Adenosine desoxribonucleotide-triphosphate reductase (EC 1.1.98.6), encoded by CP136423_1_422.
- H+ + Formate + GTP => H2O + CO2 + dGTP in the cytosol. Anaerobic Guanine desoxribonucleotide-triphosphate reductase (EC 1.1.98.6), encoded by CP136423_1_422.
- H2O + dGTP => PPi + 2 H+ + dGMP in the cytosol. 2'-Deoxyguanosine 5'-triphosphate diphosphohydrolase (EC 3.6.1.23, 3.6.1.9), encoded by CP136423_1_1066.
- H+ + ATP + dGMP <=> ADP + dGDP in the cytosol. ATP:(d)GMP phosphotransferase (EC 2.7.4.8), no gene assigned.
- ATP + dGDP <=> ADP + dGTP in the cytosol. ATP:dGDP phosphotransferase (EC 2.7.4.6), encoded by CP136423_1_2560.

Subsystem: pyrimidine deoxyribonucleotides de novo biosynthesis II